One subsystem of Path2Models BMID000000140789, a genome-scale metabolic model of Cyanothece sp. (strain ATCC 51142): 3 reactions and 6 genes.
The model assigns no subsystems; reactions are grouped by the KEGG pathway of their KEGG reaction, so a group may be only a fragment of its pathway. Arrows are two-way because the pipeline did not curate directions.

1. Palmitate:CoA ligase (AMP-forming), EC 6.2.1.12, 6.2.1.3
   diphosphate(3-) + AMP + palmitoyl-CoA <=> palmitate + CoA + ATP  (intracellular)
   Genes: cce_1133

2. primary_alcohol:NAD+ oxidoreductase, EC 1.1.1.1, 1.1.1.71
   H(+) + NADH(2-) + aldehyde <=> NAD(+) + a primary alcohol  (intracellular)
   Genes: cce_0002 or cce_1588 or cce_4888

3. Aldehyde:NAD+ oxidoreductase, EC 1.2.1.3, 1.2.1.5
   H2O + aldehyde + NAD(+) <=> 2 H(+) + NADH(2-) + fatty acid anion  (intracellular)
   Genes: cce_2680 or cce_3229

Genes: cce_0002, cce_1588, cce_4888, cce_2680, cce_3229, cce_1133

Subsystem: Fatty acid degradation